JCP8151B.KEGGprot (emmamglass/reconstructor): Streptomycin biosynthesis
Organism: an organism or community that the file does not name
6 reactions and 8 genes.
The model file names no subsystems; reactions are grouped by the subsystem or pathway that their identifiers have in BiGG, VMH, KEGG or MetaCyc, so a group may be only a fragment of its pathway.
Gene identifiers with a prefix, such as gvg:HMPREF0421_20174, appear to be sequence matches in KEGG and can belong to other species.

1. Hexokinase (rxn34232_c), EC 2.7.1.1, 2.7.1.2
   ATP + D-Glucose ⇌ D-glucose-6-phosphate + ADP + H+  (cytosol)
   Genes: gvg:HMPREF0421_20174 or gvg:HMPREF0421_20897 or pmo:Pmob_0855

2. 1D-myo-inositol-3-phosphate lyase (isomerizing) (rxn38174_c), EC 5.5.1.4
   6-O-phosphonato-alpha-D-glucopyranose → Inositol 3-phosphate  (cytosol)
   Genes: gvg:HMPREF0421_20264

3. Myo-Inositol-1(Or 4)-Monophosphatase (rxn28001_c), EC 3.1.3.25
   H2O + Inositol 3-phosphate → Phosphate + L-Inositol  (cytosol)
   Genes: gvg:HMPREF0421_20796

4. Dttp:Alpha-D-Glucose-1-Phosphate Thymidylyltransferase (rxn33715_c), EC 2.7.7.24
   Glucose-1-phosphate + TTP ⇌ PPi + dTDPglucose  (cytosol)
   Genes: gvg:HMPREF0421_20399

5. Dtdp-Glucose 4,6-Dehydratase (rxn33182_c), EC 4.2.1.46
   dTDPglucose → dTDP-4-oxo-6-deoxy-D-glucose + H2O  (cytosol)
   Genes: gvh:HMPREF9231_1155

6. dTDP-4-dehydro-6-deoxy-D-glucose 3,5-epimerase (rxn02000_c), EC 5.1.3.13
   dTDP-4-oxo-6-deoxy-D-glucose ⇌ dTDP-4-oxo-L-rhamnose  (cytosol)
   Genes: mhos:CXR34_13810

Genes: gvg:HMPREF0421_20174, gvg:HMPREF0421_20897, pmo:Pmob_0855, gvg:HMPREF0421_20264, gvg:HMPREF0421_20796, gvh:HMPREF9231_1155, gvg:HMPREF0421_20399, mhos:CXR34_13810